Path2Models BMID000000142650: Toluene degradation
Organism: Chlamydophila pneumoniae (strain LPCoLN)
1 reaction and 1 gene.
The model assigns no subsystems; reactions are grouped by the KEGG pathway of their KEGG reaction, so a group may be only a fragment of its pathway. Arrows are two-way because the pipeline did not curate directions.

reaction | equation | compartment | EC | gene rule | PMID
MNXR15357_i: Toluene,NADPH:oxogen oxidoreductase (3-hydroxylating) | H2O + 3-phenylphenol + NADP(+) <-> H(+) + dioxygen + NADPH + toluene | intracellular | 1.14.13.- | CPK_ORF00191 | -